Thiamine metabolism in Acinetobacter sp OIFC021
Subsystem of AGORA2 Acinetobacter sp OIFC021, a genome-scale metabolic model of Acinetobacter sp OIFC021, version 2.01. It holds 13 reactions and 14 genes.

- 5-amino-1-(5-phospho-D-ribosyl)imidazole + Water => 4-Amino-5-hydroxymethyl-2-methylpyrimidine + glycolaldehyde + 0.5 O2 + hydrogenphosphate in the cytosol. 4-amino-5-hydroxymethyl-2-methylpyrimidine synthetase, encoded by ACIN5021_RS19870.
- 4-Amino-5-hydroxymethyl-2-methylpyrimidine + ATP => 4-Amino-2-methyl-5-phosphomethylpyrimidine + ADP + proton in the cytosol. hydroxymethylpyrimidine kinase (ATP) (EC 2.7.1.49), encoded by ACIN5021_RS12470.
- 4-Amino-2-methyl-5-phosphomethylpyrimidine + ATP => 2-Methyl-4-amino-5-hydroxymethylpyrimidine diphosphate + ADP in the cytosol. phosphomethylpyrimidine kinase (EC 2.7.4.7), encoded by 903928.3.1507_18.peg.
- 2-Methyl-4-amino-5-hydroxymethylpyrimidine diphosphate + 4-Methyl-5-(2-phosphoethyl)-thiazole + proton => Diphosphate + Thiamin monophosphate in the cytosol. thiamine-phosphate diphosphorylase (EC 2.5.1.3), encoded by ACIN5021_RS18670.
- ATP + Thiamin monophosphate => ADP + Thiamine diphosphate in the cytosol. thiamine-phosphate kinase (EC 2.7.4.16), encoded by ACIN5021_RS22045.
- 2-Methyl-4-amino-5-hydroxymethylpyrimidine diphosphate + 4-Methyl-5-[2-(phosphonooxy)ethyl]-1,3-thiazole-2-carboxylate + 2 proton <=> Carbon dioxide + Diphosphate + Thiamin monophosphate in the cytosol. Thiamine-phosphate diphosphorylase, encoded by 903928.3.2749_5.peg.
- 5-amino-1-(5-phospho-D-ribosyl)imidazole + Water + Nicotinamide adenine dinucleotide => 4-Amino-2-methyl-5-phosphomethylpyrimidine + 2 Formate + 3 proton + Nicotinamide adenine dinucleotide - reduced in the cytosol. 4-amino-2-methyl-5-phosphomethylpyrimidine synthetase, no gene assigned.
- 5-amino-1-(5-phospho-D-ribosyl)imidazole + S-Adenosyl-L-methionine => 4-Amino-2-methyl-5-phosphomethylpyrimidine + carbon monoxide + 5-Deoxyadenosine + Formate + 2 proton + L-methionine in the cytosol. 4-amino-2-methyl-5-phosphomethylpyrimidine synthetase, encoded by 903928.3.2996_16.peg.
- Glycine + O2 => Hydrogen peroxide + Iminoglycine in the cytosol. Glycine oxidase (EC 1.4.3.19), encoded by 903928.3.2456.peg.
- 1-deoxy-D-xylulose 5-phosphate + Iminoglycine + Thiocarboxy-[ThiS protein] <=> 2-[(2R,5Z)-2-Carboxy-4-methylthiazol-5(2H)-ylidene]ethyl phosphate + 2 Water + proton + [ThiS protein] in the cytosol. Thiazole synthase, encoded by 903928.3.623.peg.
- Glycine + Water + O2 => glyoxylate + Hydrogen peroxide + Ammonium in the cytosol. Glycine oxidase (EC 1.4.3.19, 1.4.3.3), encoded by ACIN5021_RS17230.
- 4-Methyl-5-(2-hydroxyethyl)-thiazole + ATP => 4-Methyl-5-(2-phosphoethyl)-thiazole + ADP + proton in the cytosol. hydroxyethylthiazole kinase (EC 2.7.1.50), encoded by ACIN5021_RS07665.
- ATP + L-cysteine + 1-deoxy-D-xylulose 5-phosphate + L-tyrosine => 4-Hydroxy-benzyl alcohol + 4-Methyl-5-(2-phosphoethyl)-thiazole + L-alanine + AMP + Carbon dioxide + Water + proton + Diphosphate in the cytosol. thiazole phosphate synthesis, encoded by ACIN5021_RS09265 and ACIN5021_RS08150 and unknown gene and ACIN5021_RS08145 and unknown genes.